One subsystem of AGORA2 Bifidobacterium breve MCC 1454, a genome-scale metabolic model of Bifidobacterium breve MCC 1454, version 2.01: 38 reactions and 23 genes.

- AMP + ATP <-> 2 ADP in the cytosol. Adenylate Kinase (EC 2.7.4.3), encoded by BBM1454_RS02610.
- ATP -> 3,5-cyclic AMP(1-) + Diphosphate in the cytosol. Adenylate Cyclase (EC 4.6.1.1), encoded by BBM1454_RS01110 or BBM1454_RS01110.
- ADPribose + Water -> AMP + 2 proton + alpha-D-Ribose 5-phosphate in the cytosol. ADPribose Diphosphatase (EC 3.6.1.13), encoded by BBM1454_RS04725 or BBM1454_RS09945 or BBM1454_RS04700.
- L-aspartate + GTP + IMP -> N6-(1,2-Dicarboxyethyl)-AMP + GDP + 2 proton + hydrogenphosphate in the cytosol. Adenylosuccinate Synthase (EC 6.3.4.4), encoded by BBM1454_RS00985.
- Water + adenosine 3,5-bismonophosphate(4-) -> AMP + hydrogenphosphate in the cytosol. 3, 5-Bisphosphate Nucleotidase (EC 3.1.3.7, 3.1.3.97), no gene assigned.
- ATP + dGMP <-> ADP + dGDP in the cytosol. Deoxyguanylate Kinase (dGMP:ATP) (EC 2.7.4.12, 2.7.4.13, 2.7.4.8), encoded by BBM1454_RS04065.
- Water + IMP + Nicotinamide adenine dinucleotide -> proton + Nicotinamide adenine dinucleotide - reduced + Xanthosine 5-phosphate in the cytosol. IMP Dehydrogenase (EC 1.1.1.205), encoded by BBM1454_RS01850 or BBM1454_RS06505.
- ATP + L-glutamine + Water + Xanthosine 5-phosphate -> AMP + L-glutamate + GMP + 2 proton + Diphosphate in the cytosol. GMP Synthase (EC 6.3.5.2), encoded by BBM1454_RS04840 or BBM1454_RS07590.
- ATP + GMP <-> ADP + GDP in the cytosol. Guanylate Kinase (GMP:ATP) (EC 2.7.4.8), encoded by BBM1454_RS04065.
- dATP + GMP <-> dADP + GDP in the cytosol. guanylate kinase (GMPdATP) (EC 2.7.4.8), encoded by BBM1454_RS04065.
- ATP + dAMP(2-) <-> ADP + dADP in the cytosol. ATP:AMP Phosphotransferase Ec:2.7.4.11, encoded by BBM1454_RS02610.
- GMP + Water -> Guanosine + hydrogenphosphate in the cytosol. 5-Nucleotidase (GMP) (EC 3.1.3.5), encoded by BBM1454_RS10335.
- Guanosine + Water -> Guanine + D-ribose in the cytosol. Guanosine ribohydrolase (EC 3.2.2.1), encoded by BBM1454_RS08975 or BBM1454_RS07550.
- Water + Xanthosine 5-phosphate -> hydrogenphosphate + xanthosine in the cytosol. 5-Nucleotidase (XMP) (EC 3.1.3.5), encoded by BBM1454_RS10335.
- Water + xanthosine -> D-ribose + Xanthine in the cytosol. Xanthosine hydrolase (EC 3.2.2.8), encoded by BBM1454_RS08975 or BBM1454_RS07550.
- Water + Inosine -> Hypoxanthine + D-ribose in the cytosol. Inosine hydrolase (EC 3.2.2.8), encoded by BBM1454_RS08975 or BBM1454_RS07550.
- ATP + GDP <-> ADP + GTP in the cytosol. Nucleoside-Diphosphate Kinase (ATP:GDP) (EC 2.7.4.6), no gene assigned.
- ATP + UDP <-> ADP + UTP in the cytosol. Nucleoside-Diphosphate Kinase (ATP:UDP) (EC 2.7.4.6), no gene assigned.
- ATP + Ammonium + UTP -> ADP + CTP + 2 proton + hydrogenphosphate in the cytosol. CTP Synthase (NH3) (EC 6.3.4.2), encoded by BBM1454_RS05480.
- CTP + Water + proton -> Ammonium + UTP in the cytosol. dCTP deaminase (EC 3.5.4.13), encoded by BBM1454_RS01770.
- Reduced thioredoxin + UTP -> dUTP + Water + Oxidized thioredoxin in the cytosol. ribonucleoside-triphosphate reductase (UTP) (EC 1.17.4.2), encoded by BBM1454_RS09060.
- CTP + Reduced thioredoxin -> dCTP + Water + Oxidized thioredoxin in the cytosol. ribonucleoside-triphosphate reductase (CTP) (EC 1.17.4.2), encoded by BBM1454_RS09060.
- dCTP + Water + proton -> dUTP + Ammonium in the cytosol. dCTP deaminase (EC 3.5.4.13), encoded by BBM1454_RS01770.
- dAMP(2-) + Water -> 2-deoxyadenosine + hydrogenphosphate in the cytosol. 5-Nucleotidase (dAMP) (EC 3.1.3.5, 3.1.3.89), encoded by BBM1454_RS10335.
- AMP + Water -> Adenosine + hydrogenphosphate in the cytosol. 5-Nucleotidase (AMP) (EC 3.1.3.5), encoded by BBM1454_RS10335.
- dGMP + Water -> Deoxyguanosine + hydrogenphosphate in the cytosol. 5-Nucleotidase (dGMP) (EC 3.1.3.5, 3.1.3.89), encoded by BBM1454_RS10335.
- ADP + Reduced thioredoxin -> dADP + Water + Oxidized thioredoxin in the cytosol. Ribonucleoside-Diphosphate Reductase (ADP) (EC 1.17.4.1), encoded by BBM1454_RS01655 and BBM1454_RS01650 and BBM1454_RS01645.
- GDP + Reduced thioredoxin -> dGDP + Water + Oxidized thioredoxin in the cytosol. Ribonucleoside-Diphosphate Reductase (GDP) (EC 1.17.4.1), encoded by BBM1454_RS01645 and BBM1454_RS01655 and BBM1454_RS01650.
- CDP + Reduced thioredoxin -> dCDP + Water + Oxidized thioredoxin in the cytosol. Ribonucleoside-Diphosphate Reductase (CDP) (EC 1.17.4.1), encoded by BBM1454_RS01645 and BBM1454_RS01650 and BBM1454_RS01655.
- Reduced thioredoxin + UDP -> dUDP + Water + Oxidized thioredoxin in the cytosol. Ribonucleoside-Diphosphate Reductase (UDP) (EC 1.17.4.1), encoded by BBM1454_RS01645 and BBM1454_RS01655 and BBM1454_RS01650.
- ATP + Reduced thioredoxin -> dATP + Water + Oxidized thioredoxin in the cytosol. ribonucleoside-triphosphate reductase (ATP) (EC 1.17.4.2), encoded by BBM1454_RS09060.
- GTP + Reduced thioredoxin -> dGTP + Water + Oxidized thioredoxin in the cytosol. ribonucleoside-triphosphate reductase (GTP) (EC 1.17.4.2), encoded by BBM1454_RS09060.
- dGTP + Water -> Deoxyguanosine + triphosphate(5-) in the cytosol. Nucleoside triphosphate tripolyhydrolase (EC 3.1.5.1), encoded by BBM1454_RS03565.
- AMP + triphosphate(5-) <-> ADP + Diphosphate in the cytosol. adenylate kinase (Inorganic triphosphate) (EC 2.7.4.3), encoded by BBM1454_RS02610.
- dUMP + 5,10-Methylenetetrahydrofolate -> 7,8-Dihydrofolate + dTMP in the cytosol. Thymidylate Synthase (EC 2.1.1.45), encoded by BBM1454_RS02315.
- ATP + dTMP -> ADP + dTDP in the cytosol. DTMP Kinase (EC 2.7.4.12, 2.7.4.13, 2.7.4.9), encoded by BBM1454_RS00600.
- ATP + dTDP <-> ADP + dTTP in the cytosol. Nucleoside-Diphosphate Kinase (ATP:dTDP) (EC 2.7.4.6), no gene assigned.
- ATP + UMP -> ADP + UDP in the cytosol. uridylate kinase (UMP) (EC 2.7.4.22), no gene assigned.

Subsystem: Nucleotide interconversion